Metabolic pathways - Brucella abortus 63 75 (part 3 of 8)
KEGG pathway babt01100
Organism: Brucella abortus 63 75 (Prokaryotes > Bacteria > Alphaproteobacteria > Brucella)
Projected from a reference pathway through KEGG orthologs, so not all of it need apply to this organism.

## Denitrification, nitrate => nitrogen (module M00529, complete in this genome)
2) Nitrite <=> Nitric oxide. Nitric oxide + H2O + Ferricytochrome c <=> Nitrite + Ferrocytochrome c + H+ (R00783, EC 1.7.2.1). Catalysed by nitrite reductase (NO-forming): nirK (DK49_2352). Alternatively: Nitric oxide + H2O + Oxidized azurin <=> Nitrite + Reduced azurin + H+ (R00785, EC 1.7.2.1). Catalysed by nitrite reductase (NO-forming): nirK.
3) Nitric oxide <=> Nitrous oxide. 2 Nitric oxide + 2 Ferrocytochrome c + 2 H+ <=> Nitrous oxide + 2 Ferricytochrome c + H2O (R00294, EC 1.7.2.5). Catalysed by nitric oxide reductase subunit C: norC (DK49_2341); nitric oxide reductase subunit B: norB (DK49_2342).
4) Nitrous oxide <=> Nitrogen. Nitrogen + 2 Ferricytochrome c + H2O <=> Nitrous oxide + 2 Ferrocytochrome c + 2 H+ (R02804, EC 1.7.2.4). Catalysed by nitrous-oxide reductase: nosZ (DK49_2365).

## Molybdenum cofactor biosynthesis, GTP => molybdenum cofactor (module M00880, complete in this genome)
1) GTP <=> (8S)-3',8-Cyclo-7,8-dihydroguanosine 5'-triphosphate. GTP + S-Adenosyl-L-methionine + Reduced acceptor <=> (8S)-3',8-Cyclo-7,8-dihydroguanosine 5'-triphosphate + 5'-Deoxyadenosine + L-Methionine + Acceptor (R09394, EC 4.1.99.22). Catalysed by GTP 3',8-cyclase: moaA (DK49_718).
2) (8S)-3',8-Cyclo-7,8-dihydroguanosine 5'-triphosphate <=> Precursor Z. (8S)-3',8-Cyclo-7,8-dihydroguanosine 5'-triphosphate + H2O <=> Precursor Z + Diphosphate (R11372, EC 4.6.1.17). Catalysed by cyclic pyranopterin monophosphate synthase: moaC (DK49_904).
3) Precursor Z <=> Molybdopterin. Precursor Z + 2 Thiocarboxy-[sulfur-carrier protein] <=> Molybdopterin + 2 Sulfur-carrier protein (R09395, EC 2.8.1.12). Catalysed by molybdopterin synthase catalytic subunit: DK49_475.
4) Molybdopterin <=> Adenylated molybdopterin. ATP + Molybdopterin <=> Diphosphate + Adenylated molybdopterin (R09726, EC 2.7.7.75). Catalysed by molybdopterin adenylyltransferase: mog (DK49_2533).
5) Adenylated molybdopterin <=> Molybdoenzyme molybdenum cofactor. Adenylated molybdopterin + Molybdate <=> Molybdoenzyme molybdenum cofactor + AMP + H2O (R09735, EC 2.10.1.1). Catalysed by molybdopterin molybdotransferase: DK49_905.

## GDP-D-Rha4N biosynthesis, Fru-6P => GDP-D-Rha4N (module M01006, complete in this genome)
1) D-Fructose 6-phosphate <=> D-Mannose 6-phosphate. D-Mannose 6-phosphate <=> D-Fructose 6-phosphate (R00772, EC 5.3.1.8). Catalysed by mannose-1-phosphate guanylyltransferase / mannose-6-phosphate isomerase: DK49_2429; mannose-6-phosphate isomerase: DK49_329.
2) D-Mannose 6-phosphate <=> D-Mannose 1-phosphate (R01818, EC 5.4.2.8). Catalysed by phosphomannomutase: DK49_2430, DK49_327.
3) D-Mannose 1-phosphate <=> GDP-mannose. GTP + D-Mannose 1-phosphate <=> Diphosphate + GDP-mannose (R00885, EC 2.7.7.13). Catalysed by mannose-1-phosphate guanylyltransferase: DK49_328; mannose-1-phosphate guanylyltransferase / mannose-6-phosphate isomerase: DK49_2429.
4) GDP-mannose <=> GDP-4-dehydro-6-deoxy-D-mannose. GDP-mannose <=> GDP-4-dehydro-6-deoxy-D-mannose + H2O (R00888, EC 4.2.1.47). Catalysed by GDPmannose 4,6-dehydratase: gmd (DK49_316).
5) GDP-4-dehydro-6-deoxy-D-mannose <=> GDP-4-amino-4,6-dideoxy-alpha-D-mannose. GDP-4-amino-4,6-dideoxy-alpha-D-mannose + 2-Oxoglutarate <=> GDP-4-dehydro-6-deoxy-D-mannose + L-Glutamate (R10460, EC 2.6.1.102). Catalysed by perosamine synthetase: DK49_315.

## GABA (gamma-Aminobutyrate) shunt (module M00027, complete in this genome)
1) L-Glutamate <=> 4-Aminobutanoate. L-Glutamate <=> 4-Aminobutanoate + CO2 (R00261, EC 4.1.1.15). Catalysed by glutamate decarboxylase: DK49_2422.
2) 4-Aminobutanoate <=> Succinate semialdehyde. 4-Aminobutanoate + Pyruvate <=> Succinate semialdehyde + L-Alanine (R10178, EC 2.6.1.96). Catalysed by 4-aminobutyrate---pyruvate transaminase: DK49_2054.
3) Succinate semialdehyde <=> Succinate. Succinate semialdehyde + NAD+ + H2O <=> Succinate + NADH + H+ (R00713, EC 1.2.1.16). Catalysed by succinate-semialdehyde dehydrogenase / glutarate-semialdehyde dehydrogenase: DK49_1369, DK49_2461, DK49_3074. Alternatively: Succinate semialdehyde + NADP+ + H2O <=> Succinate + NADPH + H+ (R00714, EC 1.2.1.16, 1.2.1.79). Catalysed by succinate-semialdehyde dehydrogenase / glutarate-semialdehyde dehydrogenase: DK49_1369, DK49_2461, DK49_3074.

## Adenine ribonucleotide biosynthesis, IMP => ADP,ATP (module M00049, complete in this genome)
1) IMP <=> N6-(1,2-Dicarboxyethyl)-AMP. GTP + IMP + L-Aspartate <=> GDP + Orthophosphate + N6-(1,2-Dicarboxyethyl)-AMP (R01135, EC 6.3.4.4). Catalysed by adenylosuccinate synthase: purA (DK49_1407).
2) N6-(1,2-Dicarboxyethyl)-AMP <=> AMP. N6-(1,2-Dicarboxyethyl)-AMP <=> Fumarate + AMP (R01083, EC 4.3.2.2). Catalysed by adenylosuccinate lyase: purB.
3) AMP <=> ADP. ATP + AMP <=> 2 ADP (R00127, EC 2.7.4.3). Catalysed by adenylate kinase: DK49_502, DK49_968.
4) ADP <=> ATP. ATP + NDP <=> ADP + Nucleoside triphosphate (R00331, EC 2.7.4.6). Catalysed by nucleoside-diphosphate kinase: DK49_473.

## Assimilatory sulfate reduction, sulfate => H2S (module M00176, complete in this genome)
1) Sulfate <=> Adenylyl sulfate. ATP + Sulfate <=> Diphosphate + Adenylyl sulfate (R00529, EC 2.7.7.4). Catalysed by bifunctional enzyme CysN/CysC: cysC (DK49_2056); sulfate adenylyltransferase subunit 2: cysD (DK49_2055).
2) Adenylyl sulfate <=> 3'-Phosphoadenylyl sulfate. ATP + Adenylyl sulfate <=> ADP + 3'-Phosphoadenylyl sulfate (R00509, EC 2.7.1.25). Catalysed by bifunctional enzyme CysN/CysC: cysC.
3) 3'-Phosphoadenylyl sulfate <=> Sulfite. Thioredoxin + 3'-Phosphoadenylyl sulfate <=> Thioredoxin disulfide + Sulfite + Adenosine 3',5'-bisphosphate (R02021, EC 1.8.4.8). Catalysed by phosphoadenosine phosphosulfate reductase: cysH (DK49_2046).
4) Sulfite <=> Hydrogen sulfide. Hydrogen sulfide + 3 NADP+ + 3 H2O <=> Sulfite + 3 NADPH + 3 H+ (R00858, EC 1.8.1.2). Catalysed by sulfite reductase (NADPH) flavoprotein alpha-component: DK49_2329; sulfite reductase (NADPH) hemoprotein beta-component: DK49_2045.

## Glycine cleavage system (module M00621, complete in this genome)
1) Glycine + Lipoylprotein <=> [Protein]-S8-aminomethyldihydrolipoyllysine + CO2 (R03425, EC 1.4.4.2). Catalysed by glycine cleavage system P protein (glycine dehydrogenase): gcvP (DK49_2744).
2) [Protein]-S8-aminomethyldihydrolipoyllysine + Tetrahydrofolate <=> Dihydrolipoylprotein + 5,10-Methylenetetrahydrofolate + Ammonia (R04125, EC 2.1.2.10). Catalysed by glycine cleavage system T protein (aminomethyltransferase): gcvT (DK49_2746).
3) Dihydrolipoylprotein <=> Lipoylprotein. Dihydrolipoylprotein + NAD+ <=> Lipoylprotein + NADH + H+ (R03815, EC 1.8.1.4). Catalysed by dihydrolipoyl dehydrogenase: lpdA.
4) From the substrate of step 2: Glycine + Tetrahydrofolate <=> Ammonia + 5,10-Methylenetetrahydrofolate. Glycine + Tetrahydrofolate + NAD+ <=> 5,10-Methylenetetrahydrofolate + Ammonia + CO2 + NADH + H+ (R01221, EC 1.4.1.27). Catalysed by glycine cleavage system P protein (glycine dehydrogenase): gcvP; dihydrolipoyl dehydrogenase: lpdA; glycine cleavage system T protein (aminomethyltransferase): gcvT; glycine cleavage system H protein: gcvH (DK49_2745).

## Leucine biosynthesis, 2-oxoisovalerate => 2-oxoisocaproate (module M00432, complete in this genome)
1) 3-Methyl-2-oxobutanoic acid + Acetyl-CoA <=> alpha-Isopropylmalate. alpha-Isopropylmalate + CoA <=> Acetyl-CoA + 3-Methyl-2-oxobutanoic acid + H2O (R01213, EC 2.3.3.13). Catalysed by 2-isopropylmalate synthase: leuA (DK49_1296), DK49_459.
2) alpha-Isopropylmalate => (2R,3S)-3-Isopropylmalate. alpha-Isopropylmalate <=> 2-Isopropylmaleate + H2O (R03968, EC 4.2.1.33). Catalysed by 3-isopropylmalate/(R)-2-methylmalate dehydratase large subunit: leuC (DK49_1606); 3-isopropylmalate/(R)-2-methylmalate dehydratase small subunit: leuD (DK49_2887). Then: (2R,3S)-3-Isopropylmalate <=> 2-Isopropylmaleate + H2O (R04001, EC 4.2.1.33). Catalysed by 3-isopropylmalate/(R)-2-methylmalate dehydratase large subunit: leuC; 3-isopropylmalate/(R)-2-methylmalate dehydratase small subunit: leuD.
3) (2R,3S)-3-Isopropylmalate <=> 4-Methyl-2-oxopentanoate. (2R,3S)-3-Isopropylmalate + NAD+ <=> (2S)-2-Isopropyl-3-oxosuccinate + NADH + H+ (R04426, EC 1.1.1.85). Catalysed by 3-isopropylmalate dehydrogenase: leuB (DK49_2894). Then: 4-Methyl-2-oxopentanoate + CO2 <=> (2S)-2-Isopropyl-3-oxosuccinate (R01652). Non-enzymatic.

## Fatty acid biosynthesis, initiation (module M00082, complete in this genome)
1) Acetyl-CoA <=> Malonyl-CoA. ATP + Acetyl-CoA + HCO3- <=> ADP + Orthophosphate + Malonyl-CoA (R00742, EC 6.4.1.2). Catalysed by acetyl-CoA carboxylase, biotin carboxylase subunit: accC (DK49_673); acetyl-CoA carboxylase carboxyl transferase subunit alpha: accA (DK49_1721); acetyl-CoA carboxylase carboxyl transferase subunit beta: accD (DK49_1795); acetyl-CoA carboxylase biotin carboxyl carrier protein: accB (DK49_674).
2) Malonyl-CoA <=> Malonyl-[acyl-carrier protein]. Malonyl-CoA + Acyl-carrier protein <=> CoA + Malonyl-[acyl-carrier protein] (R01626, EC 2.3.1.39). Catalysed by [acyl-carrier-protein] S-malonyltransferase: fabD (DK49_253).
3) From the substrate of step 1: Acetyl-CoA <=> Acetyl-[acyl-carrier protein]. Reaction R01624. No gene is listed for this step.
4) Acetyl-[acyl-carrier protein] + Malonyl-[acyl-carrier protein] <=> Acetoacetyl-[acp]. Reaction R04355 (DK49_1858, fabF, DK49_623, DK49_624), as in step 1 of module M00083.
- Alternative to steps 3-4: Acetyl-CoA + Malonyl-[acyl-carrier protein] <=> Acetoacetyl-[acp]. Acetyl-CoA + Malonyl-[acyl-carrier protein] <=> Acetoacetyl-[acp] + CoA + CO2 (R10707, EC 2.3.1.180). Catalysed by 3-oxoacyl-[acyl-carrier-protein] synthase III: DK49_2527, fabH (DK49_551).

## Lipoic acid biosynthesis, plants and bacteria, octanoyl-ACP => dihydrolipoyl-E2/H (module M00881, complete in this genome)
1) Octanoyl-[acp] <=> [Lipoyl-carrier protein E2]-N6-octanoyl-L-lysine. Octanoyl-[acp] + Lipoyl-carrier protein E2 <=> [Lipoyl-carrier protein E2]-N6-octanoyl-L-lysine + Acyl-carrier protein (R12427, EC 2.3.1.181). Catalysed by lipoyl(octanoyl) transferase: lipB (DK49_2619).
2) [Lipoyl-carrier protein E2]-N6-octanoyl-L-lysine <=> Enzyme N6-(dihydrolipoyl)lysine. [Lipoyl-carrier protein E2]-N6-octanoyl-L-lysine + [Fe-S] cluster scaffold protein carrying a [4Fe-4S]2+ cluster + 2 S-Adenosyl-L-methionine + 2 Reduced [2Fe-2S] ferredoxin + 8 H+ <=> Enzyme N6-(dihydrolipoyl)lysine + [Fe-S] cluster scaffold protein + 2 Hydrogen sulfide + 4 Fe2+ + 2 L-Methionine + 2 5'-Deoxyadenosine + 2 Oxidized [2Fe-2S] ferredoxin (R12423, EC 2.8.1.8). Catalysed by lipoyl synthase: lipA (DK49_888).
3) From the substrate of step 1: Octanoyl-[acp] <=> [Glycine cleavage system H]-N6-octanoyl-L-lysine. Octanoyl-[acp] + Glycine cleavage system H <=> [Glycine cleavage system H]-N6-octanoyl-L-lysine + Acyl-carrier protein (R12428, EC 2.3.1.181). Catalysed by lipoyl(octanoyl) transferase: lipB.
4) [Glycine cleavage system H]-N6-octanoyl-L-lysine <=> Dihydrolipoylprotein. [Glycine cleavage system H]-N6-octanoyl-L-lysine + [Fe-S] cluster scaffold protein carrying a [4Fe-4S]2+ cluster + 2 S-Adenosyl-L-methionine + 2 Reduced [2Fe-2S] ferredoxin + 8 H+ <=> Dihydrolipoylprotein + [Fe-S] cluster scaffold protein + 2 Hydrogen sulfide + 4 Fe2+ + 2 L-Methionine + 2 5'-Deoxyadenosine + 2 Oxidized [2Fe-2S] ferredoxin (R12424, EC 2.8.1.8). Catalysed by lipoyl synthase: lipA.

## Guanine ribonucleotide degradation, GMP => Urate (module M00959, complete in this genome)
1) GMP <=> Guanosine. GMP + H2O <=> Guanosine + Orthophosphate (R01227, EC 3.1.3.5). Catalysed by 5'/3'-nucleotidase: surE.
2) Guanosine <=> Guanine. Guanosine + Orthophosphate <=> Guanine + alpha-D-Ribose 1-phosphate (R02147, EC 2.4.2.1). Catalysed by purine-nucleoside/S-methyl-5'-thioadenosine phosphorylase / adenosine deaminase: DK49_1260.
3) Guanine <=> Xanthine. Guanine + H2O <=> Xanthine + Ammonia (R01676, EC 3.5.4.3). Catalysed by guanine deaminase: guaD (DK49_162).
4) Xanthine <=> Urate. Reaction R02103 (xdhA, xdhB), as in step 7 of module M00958.

## Serine biosynthesis, glycerate-3P => serine (module M00020, complete in this genome)
1) 3-Phospho-D-glycerate <=> 3-Phosphonooxypyruvate. 3-Phospho-D-glycerate + NAD+ <=> 3-Phosphonooxypyruvate + NADH + H+ (R01513, EC 1.1.1.95). Catalysed by D-3-phosphoglycerate dehydrogenase / 2-oxoglutarate reductase: serA (DK49_1409), DK49_2494.
2) 3-Phosphonooxypyruvate <=> O-Phospho-L-serine. O-Phospho-L-serine + 2-Oxoglutarate <=> 3-Phosphonooxypyruvate + L-Glutamate (R04173, EC 2.6.1.52). Catalysed by phosphoserine aminotransferase: DK49_1410.
3) O-Phospho-L-serine <=> L-Serine. O-Phospho-L-serine + H2O <=> L-Serine + Orthophosphate (R00582, EC 3.1.3.3). Catalysed by phosphoserine phosphatase: serB (DK49_1135).

## Proline biosynthesis, glutamate => proline (module M00015, complete in this genome)
1) L-Glutamate <=> L-Glutamyl 5-phosphate. ATP + L-Glutamate <=> ADP + L-Glutamyl 5-phosphate (R00239, EC 2.7.2.11). Catalysed by glutamate 5-kinase: proB (DK49_1547).
2) L-Glutamyl 5-phosphate <=> L-Glutamate 5-semialdehyde. L-Glutamate 5-semialdehyde + Orthophosphate + NADP+ <=> L-Glutamyl 5-phosphate + NADPH + H+ (R03313, EC 1.2.1.41). Catalysed by glutamate-5-semialdehyde dehydrogenase: proA (DK49_1546).
3) L-Glutamate 5-semialdehyde <=> (S)-1-Pyrroline-5-carboxylate. L-Glutamate 5-semialdehyde <=> (S)-1-Pyrroline-5-carboxylate + H2O (R03314). Non-enzymatic.
4) (S)-1-Pyrroline-5-carboxylate <=> L-Proline. L-Proline + NADP+ <=> (S)-1-Pyrroline-5-carboxylate + NADPH + H+ (R01251, EC 1.5.1.2). Catalysed by pyrroline-5-carboxylate reductase: proC (DK49_2796).

## Propanoyl-CoA metabolism, propanoyl-CoA => succinyl-CoA (module M00741, complete in this genome)
1) Propanoyl-CoA <=> (S)-Methylmalonyl-CoA. ATP + Propanoyl-CoA + HCO3- <=> ADP + Orthophosphate + (S)-Methylmalonyl-CoA (R01859, EC 6.4.1.3). Catalysed by propionyl-CoA carboxylase alpha subunit: pccA (DK49_946); propionyl-CoA carboxylase beta subunit: pccB (DK49_945).
2) (S)-Methylmalonyl-CoA <=> (R)-Methylmalonyl-CoA. (R)-Methylmalonyl-CoA <=> (S)-Methylmalonyl-CoA (R02765, EC 5.1.99.1). Catalysed by methylmalonyl-CoA/ethylmalonyl-CoA epimerase: mce (DK49_593).
3) (R)-Methylmalonyl-CoA <=> Succinyl-CoA (R00833, EC 5.4.99.2). Catalysed by methylmalonyl-CoA mutase: DK49_948.

## UDP-Glc biosynthesis, Glc => UDP-Glc (module M00549, complete in this genome)
1) alpha-D-Glucose <=> alpha-D-Glucose 6-phosphate. ATP + alpha-D-Glucose <=> ADP + alpha-D-Glucose 6-phosphate (R01786, EC 2.7.1.2). Catalysed by glucokinase: glk (DK49_3049).
2) alpha-D-Glucose 6-phosphate <=> D-Glucose 1-phosphate. D-Glucose 1-phosphate <=> alpha-D-Glucose 6-phosphate (R00959, EC 5.4.2.2). Catalysed by phosphoglucomutase: pgm (DK49_1927).
3) D-Glucose 1-phosphate <=> UDP-glucose. UTP + D-Glucose 1-phosphate <=> Diphosphate + UDP-glucose (R00289, EC 2.7.7.9). Catalysed by UTP--glucose-1-phosphate uridylyltransferase: galU (DK49_2179).

## Betaine biosynthesis, choline => betaine (module M00555, complete in this genome)
1) Choline <=> Betaine aldehyde. Choline + Acceptor <=> Betaine aldehyde + Reduced acceptor (R01025, EC 1.1.99.1). Catalysed by choline dehydrogenase: DK49_341.
2) Betaine aldehyde <=> Betaine. Betaine aldehyde + NAD+ + H2O <=> Betaine + NADH + 2 H+ (R02565, EC 1.2.1.8). Catalysed by betaine-aldehyde dehydrogenase: betB (DK49_340). Alternatively: Betaine aldehyde + NADP+ + H2O <=> Betaine + NADPH + 2 H+ (R02566, EC 1.2.1.8). Catalysed by betaine-aldehyde dehydrogenase: betB.

## Phosphatidylcholine (PC) biosynthesis, PE => PC (module M00091, complete in this genome)
1) Phosphatidylethanolamine <=> Phosphatidyl-N-methylethanolamine. S-Adenosyl-L-methionine + Phosphatidylethanolamine <=> S-Adenosyl-L-homocysteine + Phosphatidyl-N-methylethanolamine (R02056, EC 2.1.1.17). Catalysed by phosphatidylethanolamine/phosphatidyl-N-methylethanolamine N-methyltransferase: DK49_1817.
2) Phosphatidyl-N-methylethanolamine <=> Phosphatidyl-N-dimethylethanolamine. S-Adenosyl-L-methionine + Phosphatidyl-N-methylethanolamine <=> S-Adenosyl-L-homocysteine + Phosphatidyl-N-dimethylethanolamine (R03424, EC 2.1.1.71). Catalysed by phosphatidylethanolamine/phosphatidyl-N-methylethanolamine N-methyltransferase: DK49_1817.
3) Phosphatidyl-N-dimethylethanolamine <=> Phosphatidylcholine. S-Adenosyl-L-methionine + Phosphatidyl-N-dimethylethanolamine <=> S-Adenosyl-L-homocysteine + Phosphatidylcholine (R01320, EC 2.1.1.71). Catalysed by phosphatidylethanolamine/phosphatidyl-N-methylethanolamine N-methyltransferase: DK49_1817.

## Phosphatidylethanolamine (PE) biosynthesis, PA => PS => PE (module M00093, complete in this genome)
1) Phosphatidate <=> CDP-diacylglycerol. CTP + Phosphatidate <=> Diphosphate + CDP-diacylglycerol (R01799, EC 2.7.7.41). Catalysed by phosphatidate cytidylyltransferase: DK49_917.
2) CDP-diacylglycerol <=> Phosphatidylserine. CDP-diacylglycerol + L-Serine <=> CMP + Phosphatidylserine (R01800, EC 2.7.8.8). Catalysed by CDP-diacylglycerol---serine O-phosphatidyltransferase: pssA (DK49_242).
3) Phosphatidylserine <=> Phosphatidylethanolamine. Phosphatidylserine <=> Phosphatidylethanolamine + CO2 (R02055, EC 4.1.1.65). Catalysed by phosphatidylserine decarboxylase: DK49_241.

## Arginine biosynthesis, ornithine => arginine (module M00844, complete in this genome)
1) Carbamoyl phosphate + L-Ornithine <=> L-Citrulline. Carbamoyl phosphate + L-Ornithine <=> Orthophosphate + L-Citrulline (R01398, EC 2.1.3.3). Catalysed by ornithine carbamoyltransferase: argF (DK49_114).
2) L-Citrulline + L-Aspartate <=> N-(L-Arginino)succinate. ATP + L-Citrulline + L-Aspartate <=> AMP + Diphosphate + N-(L-Arginino)succinate (R01954, EC 6.3.4.5). Catalysed by argininosuccinate synthase: argG (DK49_1942).
3) N-(L-Arginino)succinate <=> L-Arginine + Fumarate. N-(L-Arginino)succinate <=> Fumarate + L-Arginine (R01086, EC 4.3.2.1). Catalysed by argininosuccinate lyase: argH (DK49_1674).

## UDP-Xyl/L-Ara biosynthesis, UDP-Glc => UDP-Xyl => UDP-L-Ala (module M00997, complete in this genome)
1) UDP-glucose <=> UDP-glucuronate. UDP-glucose + H2O + 2 NAD+ <=> UDP-glucuronate + 2 NADH + 2 H+ (R00286, EC 1.1.1.22). Catalysed by UDPglucose 6-dehydrogenase: DK49_2576.
2) UDP-glucuronate <=> UDP-D-xylose. UDP-glucuronate <=> UDP-D-xylose + CO2 (R01384, EC 4.1.1.35). Catalysed by UDP-glucuronate decarboxylase: DK49_2573.
3) UDP-D-xylose <=> UDP-L-arabinose. UDP-L-arabinose <=> UDP-D-xylose (R01473, EC 5.1.3.5). Catalysed by UDP-arabinose 4-epimerase: galE (DK49_2574).

## Cysteine biosynthesis, serine => cysteine (module M00021, complete in this genome)
1) L-Serine <=> O-Acetyl-L-serine. L-Serine + Acetyl-CoA <=> O-Acetyl-L-serine + CoA (R00586, EC 2.3.1.30). Catalysed by serine O-acetyltransferase: cysE (DK49_1016).
2) O-Acetyl-L-serine + Hydrogen sulfide <=> L-Cysteine. O-Acetyl-L-serine + Hydrogen sulfide <=> L-Cysteine + Acetate (R00897, EC 2.5.1.47). Catalysed by cysteine synthase: cysK (DK49_1661), DK49_813.

## Polyamine biosynthesis, arginine => ornithine => putrescine (module M00134, complete in this genome)
1) L-Arginine <=> L-Ornithine. L-Arginine + H2O <=> L-Ornithine + Urea (R00551, EC 3.5.3.1). Catalysed by arginase: rocF (DK49_2904).
2) L-Ornithine <=> Putrescine. L-Ornithine <=> Putrescine + CO2 (R00670, EC 4.1.1.17). Catalysed by ornithine decarboxylase: DK49_2206.

## Glutathione biosynthesis, glutamate => glutathione (module M00118, complete in this genome)
1) L-Glutamate <=> gamma-L-Glutamyl-L-cysteine. ATP + L-Glutamate + L-Cysteine <=> ADP + Orthophosphate + gamma-L-Glutamyl-L-cysteine (R00894, EC 6.3.2.2). Catalysed by glutamate---cysteine ligase: DK49_2777.
2) gamma-L-Glutamyl-L-cysteine <=> Glutathione. ATP + gamma-L-Glutamyl-L-cysteine + Glycine <=> ADP + Orthophosphate + Glutathione (R00497, EC 6.3.2.3). Catalysed by glutathione synthase: gshB (DK49_1821).

## CAM (Crassulacean acid metabolism), light (module M00169, complete in this genome)
1) (S)-Malate <=> Pyruvate + CO2. (S)-Malate + NADP+ <=> Pyruvate + CO2 + NADPH + H+ (R00216, EC 1.1.1.40). Catalysed by malate dehydrogenase (oxaloacetate-decarboxylating)(NADP+): DK49_2011, DK49_2012, dme (DK49_779).
2) Pyruvate <=> Phosphoenolpyruvate. ATP + Pyruvate + Orthophosphate <=> AMP + Phosphoenolpyruvate + Diphosphate (R00206, EC 2.7.9.1). Catalysed by pyruvate, orthophosphate dikinase: ppdK (DK49_294).

## Proline degradation, proline => glutamate (module M00970, complete in this genome)
1) L-Proline <=> (S)-1-Pyrroline-5-carboxylate. L-Proline + Quinone <=> (S)-1-Pyrroline-5-carboxylate + Hydroquinone (R01253, EC 1.5.5.2). Catalysed by RHH-type transcriptional regulator, proline utilization regulon repressor / proline dehydrogenase / delta 1-pyrroline-5-carboxylate dehydrogenase: DK49_2742.
2) (S)-1-Pyrroline-5-carboxylate <=> L-Glutamate 5-semialdehyde. L-Glutamate 5-semialdehyde <=> (S)-1-Pyrroline-5-carboxylate + H2O (R03314). Non-enzymatic.
3) L-Glutamate 5-semialdehyde <=> L-Glutamate. L-Glutamate 5-semialdehyde + NADP+ + H2O <=> L-Glutamate + NADPH + H+ (R13148, EC 1.2.1.88). Catalysed by RHH-type transcriptional regulator, proline utilization regulon repressor / proline dehydrogenase / delta 1-pyrroline-5-carboxylate dehydrogenase: DK49_2742.

## beta-Oxidation (module M00087, partly present)
1) Palmitoyl-CoA <=> trans-Hexadec-2-enoyl-CoA. Palmitoyl-CoA + FAD <=> trans-Hexadec-2-enoyl-CoA + FADH2 (R01279, EC 1.3.8.7). Catalysed by acyl-CoA dehydrogenase: DK49_2812.
2) trans-Hexadec-2-enoyl-CoA <=> (S)-3-Hydroxyhexadecanoyl-CoA. (S)-3-Hydroxyhexadecanoyl-CoA <=> trans-Hexadec-2-enoyl-CoA + H2O (R04738, EC 4.2.1.17). Catalysed by enoyl-CoA hydratase: DK49_1871, DK49_3086; 3-hydroxyacyl-CoA dehydrogenase / enoyl-CoA hydratase / 3-hydroxybutyryl-CoA epimerase: DK49_2808.
3) (S)-3-Hydroxyhexadecanoyl-CoA <=> 3-Oxopalmitoyl-CoA. (S)-3-Hydroxyhexadecanoyl-CoA + NAD+ <=> 3-Oxopalmitoyl-CoA + NADH + H+ (R04737, EC 1.1.1.35). Catalysed by 3-hydroxyacyl-CoA dehydrogenase / enoyl-CoA hydratase / 3-hydroxybutyryl-CoA epimerase: DK49_2808.
4) 3-Oxopalmitoyl-CoA <=> Tetradecanoyl-CoA + Acetyl-CoA. Reaction R03991. No gene is listed for this step.
5) Tetradecanoyl-CoA <=> trans-Tetradec-2-enoyl-CoA. Tetradecanoyl-CoA + FAD <=> trans-Tetradec-2-enoyl-CoA + FADH2 (R03990, EC 1.3.8.7). Catalysed by acyl-CoA dehydrogenase: DK49_2812.
6) trans-Tetradec-2-enoyl-CoA <=> (S)-3-Hydroxytetradecanoyl-CoA. (S)-3-Hydroxytetradecanoyl-CoA <=> trans-Tetradec-2-enoyl-CoA + H2O (R04740, EC 4.2.1.17). Catalysed by enoyl-CoA hydratase: DK49_1871, DK49_3086; 3-hydroxyacyl-CoA dehydrogenase / enoyl-CoA hydratase / 3-hydroxybutyryl-CoA epimerase: DK49_2808.
7) (S)-3-Hydroxytetradecanoyl-CoA <=> 3-Oxotetradecanoyl-CoA. (S)-3-Hydroxytetradecanoyl-CoA + NAD+ <=> 3-Oxotetradecanoyl-CoA + NADH (R04739, EC 1.1.1.35). Catalysed by 3-hydroxyacyl-CoA dehydrogenase / enoyl-CoA hydratase / 3-hydroxybutyryl-CoA epimerase: DK49_2808.
8) 3-Oxotetradecanoyl-CoA <=> Lauroyl-CoA + Acetyl-CoA. Reaction R03858. No gene is listed for this step.
9) Lauroyl-CoA <=> 2-trans-Dodecenoyl-CoA. Lauroyl-CoA + FAD <=> 2-trans-Dodecenoyl-CoA + FADH2 (R03857, EC 1.3.8.7). Catalysed by acyl-CoA dehydrogenase: DK49_2812.
10) 2-trans-Dodecenoyl-CoA <=> (S)-3-Hydroxydodecanoyl-CoA. (S)-3-Hydroxydodecanoyl-CoA <=> 2-trans-Dodecenoyl-CoA + H2O (R04170, EC 4.2.1.17). Catalysed by enoyl-CoA hydratase: DK49_1871, DK49_3086; 3-hydroxyacyl-CoA dehydrogenase / enoyl-CoA hydratase / 3-hydroxybutyryl-CoA epimerase: DK49_2808.
11) (S)-3-Hydroxydodecanoyl-CoA <=> 3-Oxododecanoyl-CoA. (S)-3-Hydroxydodecanoyl-CoA + NAD+ <=> 3-Oxododecanoyl-CoA + NADH + H+ (R04741, EC 1.1.1.35). Catalysed by 3-hydroxyacyl-CoA dehydrogenase / enoyl-CoA hydratase / 3-hydroxybutyryl-CoA epimerase: DK49_2808.
12) 3-Oxododecanoyl-CoA <=> Decanoyl-CoA + Acetyl-CoA. Reaction R04742. No gene is listed for this step.
13) Decanoyl-CoA <=> trans-Dec-2-enoyl-CoA. Decanoyl-CoA + FAD <=> trans-Dec-2-enoyl-CoA + FADH2 (R04754, EC 1.3.8.7). Catalysed by acyl-CoA dehydrogenase: DK49_2812.
14) trans-Dec-2-enoyl-CoA <=> (S)-Hydroxydecanoyl-CoA. (S)-Hydroxydecanoyl-CoA <=> trans-Dec-2-enoyl-CoA + H2O (R04744, EC 4.2.1.17). Catalysed by enoyl-CoA hydratase: DK49_1871, DK49_3086; 3-hydroxyacyl-CoA dehydrogenase / enoyl-CoA hydratase / 3-hydroxybutyryl-CoA epimerase: DK49_2808.
15) (S)-Hydroxydecanoyl-CoA <=> 3-Oxodecanoyl-CoA. Reaction R04743. No gene is listed for this step.
16) 3-Oxodecanoyl-CoA <=> Octanoyl-CoA + Acetyl-CoA. Reaction R03778. No gene is listed for this step.
17) Octanoyl-CoA <=> trans-Oct-2-enoyl-CoA. Octanoyl-CoA + FAD <=> trans-Oct-2-enoyl-CoA + FADH2 (R03777, EC 1.3.8.7). Catalysed by acyl-CoA dehydrogenase: DK49_2812.
18) trans-Oct-2-enoyl-CoA <=> (S)-3-Hydroxyoctanoyl-CoA. (S)-3-Hydroxyoctanoyl-CoA <=> trans-Oct-2-enoyl-CoA + H2O (R04746, EC 4.2.1.17). Catalysed by enoyl-CoA hydratase: DK49_1871, DK49_3086; 3-hydroxyacyl-CoA dehydrogenase / enoyl-CoA hydratase / 3-hydroxybutyryl-CoA epimerase: DK49_2808.
19) (S)-3-Hydroxyoctanoyl-CoA <=> 3-Oxooctanoyl-CoA. (S)-3-Hydroxyoctanoyl-CoA + NAD+ <=> 3-Oxooctanoyl-CoA + NADH + H+ (R04745, EC 1.1.1.35). Catalysed by 3-hydroxyacyl-CoA dehydrogenase / enoyl-CoA hydratase / 3-hydroxybutyryl-CoA epimerase: DK49_2808.
20) 3-Oxooctanoyl-CoA <=> Hexanoyl-CoA + Acetyl-CoA. Reaction R04747. No gene is listed for this step.
21) Hexanoyl-CoA <=> trans-Hex-2-enoyl-CoA. Hexanoyl-CoA + FAD <=> trans-Hex-2-enoyl-CoA + FADH2 (R04751, EC 1.3.8.1, 1.3.8.7). Catalysed by butyryl-CoA dehydrogenase: DK49_2487; acyl-CoA dehydrogenase: DK49_2812.
22) trans-Hex-2-enoyl-CoA <=> (S)-Hydroxyhexanoyl-CoA. (S)-Hydroxyhexanoyl-CoA <=> trans-Hex-2-enoyl-CoA + H2O (R04749, EC 4.2.1.17). Catalysed by enoyl-CoA hydratase: DK49_1871, DK49_3086; 3-hydroxyacyl-CoA dehydrogenase / enoyl-CoA hydratase / 3-hydroxybutyryl-CoA epimerase: DK49_2808.
23) (S)-Hydroxyhexanoyl-CoA <=> 3-Oxohexanoyl-CoA. (S)-Hydroxyhexanoyl-CoA + NAD+ <=> 3-Oxohexanoyl-CoA + NADH + H+ (R04748, EC 1.1.1.35). Catalysed by 3-hydroxyacyl-CoA dehydrogenase / enoyl-CoA hydratase / 3-hydroxybutyryl-CoA epimerase: DK49_2808.
24) 3-Oxohexanoyl-CoA <=> Butanoyl-CoA + Acetyl-CoA. Acetyl-CoA + Butanoyl-CoA <=> CoA + 3-Oxohexanoyl-CoA (R01177, EC 2.3.1.9). Catalysed by acetyl-CoA C-acetyltransferase: phbA (DK49_1483), DK49_2489, DK49_2809.
25) Butanoyl-CoA <=> Crotonoyl-CoA. Butanoyl-CoA + FAD <=> FADH2 + Crotonoyl-CoA (R01175, EC 1.3.8.1, 1.3.8.7). Catalysed by butyryl-CoA dehydrogenase: DK49_2487; acyl-CoA dehydrogenase: DK49_2812.
26) Crotonoyl-CoA <=> (S)-3-Hydroxybutanoyl-CoA. (S)-3-Hydroxybutanoyl-CoA <=> Crotonoyl-CoA + H2O (R03026, EC 4.2.1.150, 4.2.1.17). Catalysed by enoyl-CoA hydratase: DK49_1871, DK49_3086; short-chain-enoyl-CoA hydratase: DK49_1736; 3-hydroxyacyl-CoA dehydrogenase / enoyl-CoA hydratase / 3-hydroxybutyryl-CoA epimerase: DK49_2808.
27) (S)-3-Hydroxybutanoyl-CoA <=> Acetoacetyl-CoA. (S)-3-Hydroxybutanoyl-CoA + NAD+ <=> Acetoacetyl-CoA + NADH + H+ (R01975, EC 1.1.1.35). Catalysed by 3-hydroxyacyl-CoA dehydrogenase / enoyl-CoA hydratase / 3-hydroxybutyryl-CoA epimerase: DK49_2808.
28) Acetoacetyl-CoA <=> Acetyl-CoA. 2 Acetyl-CoA <=> CoA + Acetoacetyl-CoA (R00238, EC 2.3.1.9). Catalysed by acetyl-CoA C-acetyltransferase: phbA, DK49_2489, DK49_2809.

## Reductive pentose phosphate cycle (Calvin cycle) (module M00165, partly present)
1) CO2 + D-Ribulose 1,5-bisphosphate <=> 3-Phospho-D-glycerate. Reaction R00024. No gene is listed for this step.
2) 3-Phospho-D-glycerate <=> 3-Phospho-D-glyceroyl phosphate. Reaction R01512 (DK49_1448), as in step 4 of module M00003.
3) 3-Phospho-D-glyceroyl phosphate <=> D-Glyceraldehyde 3-phosphate. Reaction R01061 (gap), as in step 5 of module M00003.
4) D-Glyceraldehyde 3-phosphate <=> Glycerone phosphate. Reaction R01015 (tpiA), as in step 6 of module M00003.
5) D-Glyceraldehyde 3-phosphate + Glycerone phosphate <=> D-Fructose 1,6-bisphosphate. Reaction R01068 (fba), as in step 7 of module M00003.
6) D-Fructose 1,6-bisphosphate <=> D-Fructose 6-phosphate. Reaction R00762 (DK49_2878, glpX), as in step 8 of module M00003.
7) D-Fructose 6-phosphate + D-Glyceraldehyde 3-phosphate <=> D-Erythrose 4-phosphate + D-Xylulose 5-phosphate. Reaction R01067 (tkt), as in step 8 of module M00004.
8) D-Erythrose 4-phosphate + Glycerone phosphate <=> Sedoheptulose 1,7-bisphosphate. Sedoheptulose 1,7-bisphosphate <=> Glycerone phosphate + D-Erythrose 4-phosphate (R01829, EC 4.1.2.13). Catalysed by fructose-bisphosphate aldolase, class II: fba.
9) From the product of step 7: D-Erythrose 4-phosphate + D-Fructose 6-phosphate <=> Sedoheptulose 7-phosphate + D-Glyceraldehyde 3-phosphate. Reaction R08575 (fsa), as in step 7 of module M00004.
10) From the product of step 8: Sedoheptulose 1,7-bisphosphate <=> Sedoheptulose 7-phosphate. Sedoheptulose 1,7-bisphosphate + H2O <=> Sedoheptulose 7-phosphate + Orthophosphate (R01845, EC 3.1.3.11, 3.1.3.37). Catalysed by fructose-1,6-bisphosphatase II / sedoheptulose-1,7-bisphosphatase: glpX.
11) Sedoheptulose 7-phosphate + D-Glyceraldehyde 3-phosphate <=> D-Ribose 5-phosphate + D-Xylulose 5-phosphate. Reaction R01641 (tkt), as in step 6 of module M00004.
12) D-Ribose 5-phosphate <=> D-Ribulose 5-phosphate. Reaction R01056 (rpiA), as in step 5 of module M00004.
13) From the product of step 11: D-Xylulose 5-phosphate <=> D-Ribulose 5-phosphate. Reaction R01529 (rpe), as in step 4 of module M00004.
14) D-Ribulose 5-phosphate <=> D-Ribulose 1,5-bisphosphate. Reaction R01523. No gene is listed for this step.
